Beta-alanine metabolism in Bifidobacterium breve JCM 7017
Subsystem of AGORA2 Bifidobacterium breve JCM 7017, a genome-scale metabolic model of Bifidobacterium breve JCM 7017, version 2.01. It holds 3 reactions and 1 gene.

1. Aminobutyraldehyde Dehydrogenase (ABUTD), EC 1.2.1.-, 1.2.1.19, 1.2.1.3
   4-Aminobutanal + Water + Nicotinamide adenine dinucleotide → 4-Aminobutanoate + 2 proton + Nicotinamide adenine dinucleotide - reduced  (cytosol)
   Genes: B7017_RS02655

2. 4-Aminobutyraldehyde:nad[c]+ oxidoreductase (ABUTR), EC 1.2.1.3
   4-Aminobutanal + Water + Nicotinamide adenine dinucleotide phosphate ⇌ 4-Aminobutanoate + 2 proton + Nicotinamide adenine dinucleotide phosphate - reduced  (cytosol)
   Genes: B7017_RS02655

3. Beta-Aminopropion Aldehyde:NAD+ Oxidoreductase (BAMPPALDOX)
   beta-Aminopropion aldehyde + Water + Nicotinamide adenine dinucleotide → beta-alanine + 2 proton + Nicotinamide adenine dinucleotide - reduced  (cytosol)
   Genes: B7017_RS02655